One subsystem of phaeogem Ectocarpus sp6 SP, a genome-scale metabolic model of Ectocarpus: 3 reactions and 30 genes.

- prenyl diphosphate + 3-methylbut-3-en-1-yl diphosphate => geranyl diphosphate + diphosphate in the cytosol. prenyltransferase, encoded by (Ecto_sp6_S_contig154_4261_1) or (Ecto_sp6_S_contig21_6581_1) or (Ecto_sp6_S_contig2_5965_1) or (Ecto_sp6_S_contig78_16862_1) or (Ecto_sp6_S_contig80_17316_1) or (Ecto_sp6_S_contig66_15488_1) or (Ecto_sp6_S_contig25_7725_1) or (Ecto_sp6_S_contig44_12314_1) or (Ecto_sp6_S_contig34_10145_1 and Ecto_sp6_S_contig278_8328_1) or (Ecto_sp6_S_contig1_327_1) or (Ecto_sp6_S_contig85_17661_1) or (Ecto_sp6_S_contig3_9071_1) or (Ecto_sp6_S_contig151_4222_1) or (Ecto_sp6_S_contig12_2083_1) or (Ecto_sp6_S_contig7_16099_1) or (Ecto_sp6_S_contig23_7218_1) or (Ecto_sp6_S_contig7_16098_1) or (Ecto_sp6_S_contig22_6826_1) or (Ecto_sp6_S_contig19_5510_1) or (Ecto_sp6_S_contig1_112_1) or (Ecto_sp6_S_contig39_11050_1) or (Ecto_sp6_S_contig45_12469_1) or (Ecto_sp6_S_contig297_8743_1 and Ecto_sp6_S_contig6_14617_1) or (Ecto_sp6_S_contig59_14417_1) or (Ecto_sp6_S_contig7_16099_1 and Ecto_sp6_S_contig7_16098_1) or (Ecto_sp6_S_contig115_1702_1) or (Ecto_sp6_S_contig52_13734_1) or (Ecto_sp6_S_contig228_7051_1) or (Ecto_sp6_S_contig62_15120_1).
- geranyl diphosphate + 3-methylbut-3-en-1-yl diphosphate => (2E,6E)-farnesyl diphosphate + diphosphate in the cytosol. geranyltranstransferase, encoded by (Ecto_sp6_S_contig25_7725_1) or (Ecto_sp6_S_contig21_6581_1) or (Ecto_sp6_S_contig23_7218_1) or (Ecto_sp6_S_contig12_2083_1) or (Ecto_sp6_S_contig228_7051_1).
- (2E,6E)-farnesyl diphosphate + 3-methylbut-3-en-1-yl diphosphate => geranylgeranyl diphosphate + diphosphate in the cytosol. farnesyltranstransferase, encoded by (Ecto_sp6_S_contig21_6581_1) or (Ecto_sp6_S_contig12_2083_1) or (Ecto_sp6_S_contig151_4222_1) or (Ecto_sp6_S_contig85_17661_1) or (Ecto_sp6_S_contig228_7051_1) or (Ecto_sp6_S_contig78_16862_1) or (Ecto_sp6_S_contig80_17316_1) or (Ecto_sp6_S_contig23_7218_1).

Genes: Ecto_sp6_S_contig21_6581_1, Ecto_sp6_S_contig12_2083_1, Ecto_sp6_S_contig151_4222_1, Ecto_sp6_S_contig85_17661_1, Ecto_sp6_S_contig228_7051_1, Ecto_sp6_S_contig78_16862_1, Ecto_sp6_S_contig80_17316_1, Ecto_sp6_S_contig23_7218_1, Ecto_sp6_S_contig25_7725_1, Ecto_sp6_S_contig154_4261_1, Ecto_sp6_S_contig2_5965_1, Ecto_sp6_S_contig66_15488_1, Ecto_sp6_S_contig44_12314_1, Ecto_sp6_S_contig34_10145_1, Ecto_sp6_S_contig278_8328_1, Ecto_sp6_S_contig1_327_1, Ecto_sp6_S_contig3_9071_1, Ecto_sp6_S_contig7_16099_1, Ecto_sp6_S_contig7_16098_1, Ecto_sp6_S_contig22_6826_1, Ecto_sp6_S_contig19_5510_1, Ecto_sp6_S_contig1_112_1, Ecto_sp6_S_contig39_11050_1, Ecto_sp6_S_contig45_12469_1, Ecto_sp6_S_contig297_8743_1, Ecto_sp6_S_contig6_14617_1, Ecto_sp6_S_contig59_14417_1, Ecto_sp6_S_contig115_1702_1, Ecto_sp6_S_contig52_13734_1, Ecto_sp6_S_contig62_15120_1

Subsystem: stellatic acid biosynthesis